# Vitamin B6 metabolism - Bordetella holmesii 44057
KEGG pathway bhm00750
Organism: Bordetella holmesii 44057 (Prokaryotes > Bacteria > Betaproteobacteria > Bordetella)
Derived from the reference map by orthology, which does not show that the pathway is active here.
Only part of this genome's gene assignments is listed here.
Class: Metabolism > Metabolism of cofactors and vitamins

## Pyridoxal phosphate biosynthesis, erythrose-4P => pyridoxal-P (module M00124, partly present)
1. D-Erythrose 4-phosphate <=> 4-Phospho-D-erythronate. Reaction R01825.
2. 4-Phospho-D-erythronate <=> 2-Oxo-3-hydroxy-4-phosphobutanoate. Reaction R04210.
3. 2-Oxo-3-hydroxy-4-phosphobutanoate <=> O-Phospho-4-hydroxy-L-threonine. O-Phospho-4-hydroxy-L-threonine + 2-Oxoglutarate <=> 2-Oxo-3-hydroxy-4-phosphobutanoate + L-Glutamate (R05085, EC 2.6.1.52). Catalysed by phosphoserine aminotransferase: serC (D558_2460).
4. O-Phospho-4-hydroxy-L-threonine => 2-Amino-3-oxo-4-phosphonooxybutyrate. O-Phospho-4-hydroxy-L-threonine + NAD+ <=> 2-Amino-3-oxo-4-phosphonooxybutyrate + NADH + H+ (R05681, EC 1.1.1.262). Catalysed by 4-hydroxythreonine-4-phosphate dehydrogenase: D558_1624, pdxA (D558_2584).
5. 2-Amino-3-oxo-4-phosphonooxybutyrate => 3-Amino-2-oxopropyl phosphate. 2-Amino-3-oxo-4-phosphonooxybutyrate <=> 3-Amino-2-oxopropyl phosphate + CO2 (R07406, EC 1.1.1.262). Catalysed by 4-hydroxythreonine-4-phosphate dehydrogenase: D558_1624, pdxA.
6. 3-Amino-2-oxopropyl phosphate => Pyridoxine phosphate. 3-Amino-2-oxopropyl phosphate + 1-Deoxy-D-xylulose 5-phosphate <=> Pyridoxine phosphate + Orthophosphate + 2 H2O (R05838, EC 2.6.99.2). Catalysed by pyridoxine 5-phosphate synthase: pdxJ (D558_2943).
7. Pyridoxine phosphate => Pyridoxal phosphate. Pyridoxine phosphate + Oxygen <=> Hydrogen peroxide + Pyridoxal phosphate (R00278, EC 1.4.3.5). Catalysed by pyridoxamine 5'-phosphate oxidase: pdxH (D558_0980).

## Further reactions
* O-Phospho-4-hydroxy-L-threonine => 4-Hydroxy-L-threonine. O-Phospho-4-hydroxy-L-threonine + H2O <=> 4-Hydroxy-L-threonine + Orthophosphate (R05086, EC 4.2.3.1). Catalysed by threonine synthase: thrC (D558_2591).
* Pyridoxine <=> Pyridoxal. Pyridoxine + Oxygen <=> Pyridoxal + Hydrogen peroxide (R01711, EC 1.4.3.5). Catalysed by pyridoxamine 5'-phosphate oxidase: pdxH.
* Pyridoxamine phosphate => Pyridoxal phosphate. Pyridoxamine phosphate + H2O + Oxygen <=> Pyridoxal phosphate + Ammonia + Hydrogen peroxide (R00277, EC 1.4.3.5). Catalysed by pyridoxamine 5'-phosphate oxidase: pdxH.
* Pyridoxamine <=> Pyridoxal. Pyridoxamine + H2O + Oxygen <=> Pyridoxal + Ammonia + Hydrogen peroxide (R01710, EC 1.4.3.5). Catalysed by pyridoxamine 5'-phosphate oxidase: pdxH.
